Sco-GEM (hongzhonglu/AlphaGEM): Transport (part 14 of 22)
Organism: Streptomyces coelicolor A3(2)
206 reactions and 399 genes.
The model file names no subsystems; reactions are grouped by the subsystem or pathway that their identifiers have in BiGG, VMH, KEGG or MetaCyc, so a group may be only a fragment of its pathway.

reaction | equation | compartment | EC | gene rule | PMID
(continued) and nuoH2 and nuoI2 and nuoJ2 and nuoK and nuoL2 and nuoM2 and nuoN2) or (nuoA and nuoB and nuoC and nuoD and nuoE and SCO6560 and nuoG and nuoH2 and nuoI2 and nuoJ2 and nuoK and nuoL2 and nuoM2 and nuoN2) or (nuoA2 and nuoB and nuoC and nuoD and nuoE and SCO6560 and nuoG and nuoH2 and nuoI2 and nuoJ2 and nuoK and nuoL2 and nuoM2 and nuoN2) or (nuoA and nuoB2 and nuoC and nuoD and nuoE and SCO6560 and nuoG and nuoH2 and nuoI2 and nuoJ2 and nuoK and nuoL2 and nuoM2 and nuoN2) or (nuoA2 and nuoB2 and nuoC and nuoD and nuoE and SCO6560 and nuoG and nuoH2 and nuoI2 and nuoJ2 and nuoK and nuoL2 and nuoM2 and nuoN2) or (nuoA and nuoB and nuoC and nuoD2 and nuoE and nuoF and nuoG and nuoH and nuoI and nuoJ and nuoK2 and nuoL2 and nuoM2 and nuoN2) or (nuoA2 and nuoB and nuoC and nuoD2 and nuoE and nuoF and nuoG and nuoH and nuoI and nuoJ and nuoK2 and nuoL2 and nuoM2 and nuoN2) or (nuoA and nuoB2 and nuoC and nuoD2 and nuoE and nuoF and nuoG and nuoH and nuoI and nuoJ and nuoK2 and nuoL2 and nuoM2 and nuoN2) or (nuoA2 and nuoB2 and nuoC and nuoD2 and nuoE and nuoF and nuoG and nuoH and nuoI and nuoJ and nuoK2 and nuoL2 and nuoM2 and nuoN2) or (nuoA and nuoB and nuoC and nuoD and nuoE and nuoF and nuoG and nuoH and nuoI and nuoJ and nuoK2 and nuoL2 and nuoM2 and nuoN2) or (nuoA2 and nuoB and nuoC and nuoD and nuoE and nuoF and nuoG and nuoH and nuoI and nuoJ and nuoK2 and nuoL2 and nuoM2 and nuoN2) or (nuoA and nuoB2 and nuoC and nuoD and nuoE and nuoF and nuoG and nuoH and nuoI and nuoJ and nuoK2 and nuoL2 and nuoM2 and nuoN2) or (nuoA2 and nuoB2 and nuoC and nuoD and nuoE and nuoF and nuoG and nuoH and nuoI and nuoJ and nuoK2 and nuoL2 and nuoM2 and nuoN2) or (nuoA and nuoB and nuoC and nuoD2 and nuoE and SCO6560 and nuoG and nuoH and nuoI and nuoJ and nuoK2 and nuoL2 and nuoM2 and nuoN2) or (nuoA2 and nuoB and nuoC and nuoD2 and nuoE and SCO6560 and nuoG and nuoH and nuoI and nuoJ and nuoK2 and nuoL2 and nuoM2 and nuoN2) or (nuoA and nuoB2 and nuoC and nuoD2 and nuoE and SCO6560 and nuoG and nuoH and nuoI and nuoJ and nuoK2 and nuoL2 and nuoM2 and nuoN2) or (nuoA2 and nuoB2 and nuoC and nuoD2 and nuoE and SCO6560 and nuoG and nuoH and nuoI and nuoJ and nuoK2 and nuoL2 and nuoM2 and nuoN2) or (nuoA and nuoB and nuoC and nuoD and nuoE and SCO6560 and nuoG and nuoH and nuoI and nuoJ and nuoK2 and nuoL2 and nuoM2 and nuoN2) or (nuoA2 and nuoB and nuoC and nuoD and nuoE and SCO6560 and nuoG and nuoH and nuoI and nuoJ and nuoK2 and nuoL2 and nuoM2 and nuoN2) or (nuoA and nuoB2 and nuoC and nuoD and nuoE and SCO6560 and nuoG and nuoH and nuoI and nuoJ and nuoK2 and nuoL2 and nuoM2 and nuoN2) or (nuoA2 and nuoB2 and nuoC and nuoD and nuoE and SCO6560 and nuoG and nuoH and nuoI and nuoJ and nuoK2 and nuoL2 and nuoM2 and nuoN2) or (nuoA and nuoB and nuoC and nuoD2 and nuoE and nuoF and nuoG and nuoH2 and nuoI and nuoJ and nuoK2 and nuoL2 and nuoM2 and nuoN2) or (nuoA2 and nuoB and nuoC and nuoD2 and nuoE and nuoF and nuoG and nuoH2 and nuoI and nuoJ and nuoK2 and nuoL2 and nuoM2 and nuoN2) or (nuoA and nuoB2 and nuoC and nuoD2 and nuoE and nuoF and nuoG and nuoH2 and nuoI and nuoJ and nuoK2 and nuoL2 and nuoM2 and nuoN2) or (nuoA2 and nuoB2 and nuoC and nuoD2 and nuoE and nuoF and nuoG and nuoH2 and nuoI and nuoJ and nuoK2 and nuoL2 and nuoM2 and nuoN2) or (nuoA and nuoB and nuoC and nuoD and nuoE and nuoF and nuoG and nuoH2 and nuoI and nuoJ and nuoK2 and nuoL2 and nuoM2 and nuoN2) or (nuoA2 and nuoB and nuoC and nuoD and nuoE and nuoF and nuoG and nuoH2 and nuoI and nuoJ and nuoK2 and nuoL2 and nuoM2 and nuoN2) or (nuoA and nuoB2 and nuoC and nuoD and nuoE and nuoF and nuoG and nuoH2 and nuoI and nuoJ and nuoK2 and nuoL2 and nuoM2 and nuoN2) or (nuoA2 and nuoB2 and nuoC and nuoD and nuoE and nuoF and nuoG and nuoH2 and nuoI and nuoJ and nuoK2 and nuoL2 and nuoM2 and nuoN2) or (nuoA and nuoB and nuoC and nuoD2 and nuoE and SCO6560 and nuoG and nuoH2 and nuoI and nuoJ and nuoK2 and nuoL2 and nuoM2 and nuoN2) or (nuoA2 and nuoB and nuoC and nuoD2 and nuoE and SCO6560 and nuoG and nuoH2 and nuoI and nuoJ and nuoK2 and nuoL2 and nuoM2 and nuoN2) or (nuoA and nuoB2 and nuoC and nuoD2 and nuoE and SCO6560 and nuoG and nuoH2 and nuoI and nuoJ and nuoK2 and nuoL2 and nuoM2 and nuoN2) or (nuoA2 and nuoB2 and nuoC and nuoD2 and nuoE and SCO6560 and nuoG and nuoH2 and nuoI and nuoJ and nuoK2 and nuoL2 and nuoM2 and nuoN2) or (nuoA and nuoB and nuoC and nuoD and nuoE and SCO6560 and nuoG and nuoH2 and nuoI and nuoJ and nuoK2 and nuoL2 and nuoM2 and nuoN2) or (nuoA2 and nuoB and nuoC and nuoD and nuoE and SCO6560 and nuoG and nuoH2 and nuoI and nuoJ and nuoK2 and nuoL2 and nuoM2 and nuoN2) or (nuoA and nuoB2 and nuoC and nuoD and nuoE and SCO6560 and nuoG and nuoH2 and nuoI and nuoJ and nuoK2 and nuoL2 and nuoM2 and nuoN2) or (nuoA2 and nuoB2 and nuoC and nuoD and nuoE and SCO6560 and nuoG and nuoH2 and nuoI and nuoJ and nuoK2 and nuoL2 and nuoM2 and nuoN2) or (nuoA and nuoB and nuoC and nuoD2 and nuoE and nuoF and nuoG and nuoH and nuoI2 and nuoJ and nuoK2 and nuoL2 and nuoM2 and nuoN2) or (nuoA2 and nuoB and nuoC and nuoD2 and nuoE and nuoF and nuoG and nuoH and nuoI2 and nuoJ and nuoK2 and nuoL2 and nuoM2 and nuoN2) or (nuoA and nuoB2 and nuoC and nuoD2 and nuoE and nuoF and nuoG and nuoH and nuoI2 and nuoJ and nuoK2 and nuoL2 and nuoM2 and nuoN2) or (nuoA2 and nuoB2 and nuoC and nuoD2 and nuoE and nuoF and nuoG and nuoH and nuoI2 and nuoJ and nuoK2 and nuoL2 and nuoM2 and nuoN2) or (nuoA and nuoB and nuoC and nuoD and nuoE and nuoF and nuoG and nuoH and nuoI2 and nuoJ and nuoK2 and nuoL2 and nuoM2 and nuoN2) or (nuoA2 and nuoB and nuoC and nuoD and nuoE and nuoF and nuoG and nuoH and nuoI2 and nuoJ and nuoK2 and nuoL2 and nuoM2 and nuoN2) or (nuoA and nuoB2 and nuoC and nuoD and nuoE and nuoF and nuoG and nuoH and nuoI2 and nuoJ and nuoK2 and nuoL2 and nuoM2 and nuoN2) or (nuoA2 and nuoB2 and nuoC and nuoD and nuoE and nuoF and nuoG and nuoH and nuoI2 and nuoJ and nuoK2 and nuoL2 and nuoM2 and nuoN2) or (nuoA and nuoB and nuoC and nuoD2 and nuoE and SCO6560 and nuoG and nuoH and nuoI2 and nuoJ and nuoK2 and nuoL2 and nuoM2 and nuoN2) or (nuoA2 and nuoB and nuoC and nuoD2 and nuoE and SCO6560 and nuoG and nuoH and nuoI2 and nuoJ and nuoK2 and nuoL2 and nuoM2 and nuoN2) or (nuoA and nuoB2 and nuoC and nuoD2 and nuoE and SCO6560 and nuoG and nuoH and nuoI2 and nuoJ and nuoK2 and nuoL2 and nuoM2 and nuoN2) or (nuoA2 and nuoB2 and nuoC and nuoD2 and nuoE and SCO6560 and nuoG and nuoH and nuoI2 and nuoJ and nuoK2 and nuoL2 and nuoM2 and nuoN2) or (nuoA and nuoB and nuoC and nuoD and nuoE and SCO6560 and nuoG and nuoH and nuoI2 and nuoJ and nuoK2 and nuoL2 and nuoM2 and nuoN2) or (nuoA2 and nuoB and nuoC and nuoD and nuoE and SCO6560 and nuoG and nuoH and nuoI2 and nuoJ and nuoK2 and nuoL2 and nuoM2 and nuoN2) or (nuoA and nuoB2 and nuoC and nuoD and nuoE and SCO6560 and nuoG and nuoH and nuoI2 and nuoJ and nuoK2 and nuoL2 and nuoM2 and nuoN2) or (nuoA2 and nuoB2 and nuoC and nuoD and nuoE and SCO6560 and nuoG and nuoH and nuoI2 and nuoJ and nuoK2 and nuoL2 and nuoM2 and nuoN2) or (nuoA and nuoB and nuoC and nuoD2 and nuoE and nuoF and nuoG and nuoH2 and nuoI2 and nuoJ and nuoK2 and nuoL2 and nuoM2 and nuoN2) or (nuoA2 and nuoB and nuoC and nuoD2 and nuoE and nuoF and nuoG and nuoH2 and nuoI2 and nuoJ and nuoK2 and nuoL2 and nuoM2 and nuoN2) or (nuoA and nuoB2 and nuoC and nuoD2 and nuoE and nuoF and nuoG and nuoH2 and nuoI2 and nuoJ and nuoK2 and nuoL2 and nuoM2 and nuoN2) or (nuoA2 and nuoB2 and nuoC and nuoD2 and nuoE and nuoF and nuoG and nuoH2 and nuoI2 and nuoJ and nuoK2 and nuoL2 and nuoM2 and nuoN2) or (nuoA and nuoB and nuoC and nuoD and nuoE and nuoF and nuoG and nuoH2 and nuoI2 and nuoJ and nuoK2 and nuoL2 and nuoM2 and nuoN2) or (nuoA2 and nuoB and nuoC and nuoD and nuoE and nuoF and nuoG and nuoH2 and nuoI2 and nuoJ and nuoK2 and nuoL2 and nuoM2 and nuoN2) or (nuoA and nuoB2 and nuoC and nuoD and nuoE and nuoF and nuoG and nuoH2 and nuoI2 and nuoJ and nuoK2 and nuoL2 and nuoM2 and nuoN2) or (nuoA2 and nuoB2 and nuoC and nuoD and nuoE and nuoF and nuoG and nuoH2 and nuoI2 and nuoJ and nuoK2 and nuoL2 and nuoM2 and nuoN2) or (nuoA and nuoB and nuoC and nuoD2 and nuoE and SCO6560 and nuoG and nuoH2 and nuoI2 and nuoJ and nuoK2 and nuoL2 and nuoM2 and nuoN2) or (nuoA2 and nuoB and nuoC and nuoD2 and nuoE and SCO6560 and nuoG and nuoH2 and nuoI2 and nuoJ and nuoK2 and nuoL2 and nuoM2 and nuoN2) or (nuoA and nuoB2 and nuoC and nuoD2 and nuoE and SCO6560 and nuoG and nuoH2 and nuoI2 and nuoJ and nuoK2 and nuoL2 and nuoM2 and nuoN2) or (nuoA2 and nuoB2 and nuoC and nuoD2 and nuoE and SCO6560 and nuoG and nuoH2 and nuoI2 and nuoJ and nuoK2 and nuoL2 and nuoM2 and nuoN2) or (nuoA and nuoB and nuoC and nuoD and nuoE and SCO6560 and nuoG and nuoH2 and nuoI2 and nuoJ and nuoK2 and nuoL2 and nuoM2 and nuoN2) or (nuoA2 and nuoB and nuoC and nuoD and nuoE and SCO6560 and nuoG and nuoH2 and nuoI2 and nuoJ and nuoK2 and nuoL2 and nuoM2 and nuoN2) or (nuoA and nuoB2 and nuoC and nuoD and nuoE and SCO6560 and nuoG and nuoH2 and nuoI2 and nuoJ and nuoK2 and nuoL2 and nuoM2 and nuoN2) or (nuoA2 and nuoB2 and nuoC and nuoD and nuoE and SCO6560 and nuoG and nuoH2 and nuoI2 and nuoJ and nuoK2 and nuoL2 and nuoM2 and nuoN2) or (nuoA and nuoB and nuoC and nuoD2 and nuoE and nuoF and nuoG and nuoH and nuoI and nuoJ2 and nuoK2 and nuoL2 and nuoM2 and nuoN2) or (nuoA2 and nuoB and nuoC and nuoD2 and nuoE and nuoF and nuoG and nuoH and nuoI and nuoJ2 and nuoK2 and nuoL2 and nuoM2 and nuoN2) or (nuoA and nuoB2 and nuoC and nuoD2 and nuoE and nuoF and nuoG and nuoH and nuoI and nuoJ2 and nuoK2 and nuoL2 and nuoM2 and nuoN2) or (nuoA2 and nuoB2 and nuoC and nuoD2 and nuoE and nuoF and nuoG and nuoH and nuoI and nuoJ2 and nuoK2 and nuoL2 and nuoM2 and nuoN2) or (nuoA and nuoB and nuoC and nuoD and nuoE and nuoF and nuoG and nuoH and nuoI and nuoJ2 and nuoK2 and nuoL2 and nuoM2 and nuoN2) or (nuoA2 and nuoB and nuoC and nuoD and nuoE and nuoF and nuoG and nuoH and nuoI and nuoJ2 and nuoK2 and nuoL2 and nuoM2 and nuoN2) or (nuoA and nuoB2 and nuoC and nuoD and nuoE and nuoF and nuoG and nuoH and nuoI and nuoJ2 and nuoK2 and nuoL2 and nuoM2 and nuoN2) or (nuoA2 and nuoB2 and nuoC and nuoD and nuoE and nuoF and nuoG and nuoH and nuoI and nuoJ2 and nuoK2 and nuoL2 and nuoM2 and nuoN2) or (nuoA and nuoB and nuoC and nuoD2 and nuoE and SCO6560 and nuoG and nuoH and nuoI and nuoJ2 and nuoK2 and nuoL2 and nuoM2 and nuoN2) or (nuoA2 and nuoB and nuoC and nuoD2 and nuoE and SCO6560 and nuoG and nuoH and nuoI and nuoJ2 and nuoK2 and nuoL2 and nuoM2 and nuoN2) or (nuoA and nuoB2 and nuoC and nuoD2 and nuoE and SCO6560 and nuoG and nuoH and nuoI and nuoJ2 and nuoK2 and nuoL2 and nuoM2 and nuoN2) or (nuoA2 and nuoB2 and nuoC and nuoD2 and nuoE and SCO6560 and nuoG and nuoH and nuoI and nuoJ2 and nuoK2 and nuoL2 and nuoM2 and nuoN2) or (nuoA and nuoB and nuoC and nuoD and nuoE and SCO6560 and nuoG and nuoH and nuoI and nuoJ2 and nuoK2 and nuoL2 and nuoM2 and nuoN2) or (nuoA2 and nuoB and nuoC and nuoD and nuoE and SCO6560 and nuoG and nuoH and nuoI and nuoJ2 and nuoK2 and nuoL2 and nuoM2 and nuoN2) or (nuoA and nuoB2 and nuoC and nuoD and nuoE and SCO6560 and nuoG and nuoH and nuoI and nuoJ2 and nuoK2 and nuoL2 and nuoM2 and nuoN2) or (nuoA2 and nuoB2 and nuoC and nuoD and nuoE and SCO6560 and nuoG and nuoH and nuoI and nuoJ2 and nuoK2 and nuoL2 and nuoM2 and nuoN2) or (nuoA and nuoB and nuoC and nuoD2 and nuoE and nuoF and nuoG and nuoH2 and nuoI and nuoJ2 and nuoK2 and nuoL2 and nuoM2 and nuoN2) or (nuoA2 and nuoB and nuoC and nuoD2 and nuoE and nuoF and nuoG and nuoH2 and nuoI and nuoJ2 and nuoK2 and nuoL2 and nuoM2 and nuoN2) or (nuoA and nuoB2 and nuoC and nuoD2 and nuoE and nuoF and nuoG and nuoH2 and nuoI and nuoJ2 and nuoK2 and nuoL2 and nuoM2 and nuoN2) or (nuoA2 and nuoB2 and nuoC and nuoD2 and nuoE and nuoF and nuoG and nuoH2 and nuoI and nuoJ2 and nuoK2 and nuoL2 and nuoM2 and nuoN2) or (nuoA and nuoB and nuoC and nuoD and nuoE and nuoF and nuoG and nuoH2 and nuoI and nuoJ2 and nuoK2 and nuoL2 and nuoM2 and nuoN2) or (nuoA2 and nuoB and nuoC and nuoD and nuoE and nuoF and nuoG and nuoH2 and nuoI and nuoJ2 and nuoK2 and nuoL2 and nuoM2 and nuoN2) or (nuoA and nuoB2 and nuoC and nuoD and nuoE and nuoF and nuoG and nuoH2 and nuoI and nuoJ2 and nuoK2 and nuoL2 and nuoM2 and nuoN2) or (nuoA2 and nuoB2 and nuoC and nuoD and nuoE and nuoF and nuoG and nuoH2 and nuoI and nuoJ2 and nuoK2 and nuoL2 and nuoM2 and nuoN2) or (nuoA and nuoB and nuoC and nuoD2 and nuoE and SCO6560 and nuoG and nuoH2 and nuoI and nuoJ2 and nuoK2 and nuoL2 and nuoM2 and nuoN2) or (nuoA2 and nuoB and nuoC and nuoD2 and nuoE and SCO6560 and nuoG and nuoH2 and nuoI and nuoJ2 and nuoK2 and nuoL2 and nuoM2 and nuoN2) or (nuoA and nuoB2 and nuoC and nuoD2 and nuoE and SCO6560 and nuoG and nuoH2 and nuoI and nuoJ2 and nuoK2 and nuoL2 and nuoM2 and nuoN2) or (nuoA2 and nuoB2 and nuoC and nuoD2 and nuoE and SCO6560 and nuoG and nuoH2 and nuoI and nuoJ2 and nuoK2 and nuoL2 and nuoM2 and nuoN2) or (nuoA and nuoB and nuoC and nuoD and nuoE and SCO6560 and nuoG and nuoH2 and nuoI and nuoJ2 and nuoK2 and nuoL2 and nuoM2 and nuoN2) or (nuoA2 and nuoB and nuoC and nuoD and nuoE and SCO6560 and nuoG and nuoH2 and nuoI and nuoJ2 and nuoK2 and nuoL2 and nuoM2 and nuoN2) or (nuoA and nuoB2 and nuoC and nuoD and nuoE and SCO6560 and nuoG and nuoH2 and nuoI and nuoJ2 and nuoK2 and nuoL2 and nuoM2 and nuoN2) or (nuoA2 and nuoB2 and nuoC and nuoD and nuoE and SCO6560 and nuoG and nuoH2 and nuoI and nuoJ2 and nuoK2 and nuoL2 and nuoM2 and nuoN2) or (nuoA and nuoB and nuoC and nuoD2 and nuoE and nuoF and nuoG and nuoH and nuoI2 and nuoJ2 and nuoK2 and nuoL2 and nuoM2 and nuoN2) or (nuoA2 and nuoB and nuoC and nuoD2 and nuoE and nuoF and nuoG and nuoH and nuoI2 and nuoJ2 and nuoK2 and nuoL2 and nuoM2 and nuoN2) or (nuoA and nuoB2 and nuoC and nuoD2 and nuoE and nuoF and nuoG and nuoH and nuoI2 and nuoJ2 and nuoK2 and nuoL2 and nuoM2 and nuoN2) or (nuoA2 and nuoB2 and nuoC and nuoD2 and nuoE and nuoF and nuoG and nuoH and nuoI2 and nuoJ2 and nuoK2 and nuoL2 and nuoM2 and nuoN2) or (nuoA and nuoB and nuoC and nuoD and nuoE and nuoF and nuoG and nuoH and nuoI2 and nuoJ2 and nuoK2 and nuoL2 and nuoM2 and nuoN2) or (nuoA2 and nuoB and nuoC and nuoD and nuoE and nuoF and nuoG and nuoH and nuoI2 and nuoJ2 and nuoK2 and nuoL2 and nuoM2 and nuoN2) or (nuoA and nuoB2 and nuoC and nuoD and nuoE and nuoF and nuoG and nuoH and nuoI2 and nuoJ2 and nuoK2 and nuoL2 and nuoM2 and nuoN2) or (nuoA2 and nuoB2 and nuoC and nuoD and nuoE and nuoF and nuoG and nuoH and nuoI2 and nuoJ2 and nuoK2 and nuoL2 and nuoM2 and nuoN2) or (nuoA and nuoB and nuoC and nuoD2 and nuoE and SCO6560 and nuoG and nuoH and nuoI2 and nuoJ2 and nuoK2 and nuoL2 and nuoM2 and nuoN2) or (nuoA2 and nuoB and nuoC and nuoD2 and nuoE and SCO6560 and nuoG and nuoH and nuoI2 and nuoJ2 and nuoK2 and nuoL2 and nuoM2 and nuoN2) or (nuoA and nuoB2 and nuoC and nuoD2 and nuoE and SCO6560 and nuoG and nuoH and nuoI2 and nuoJ2 and nuoK2 and nuoL2 and nuoM2 and nuoN2) or (nuoA2 and nuoB2 and nuoC and nuoD2 and nuoE and SCO6560 and nuoG and nuoH and nuoI2 and nuoJ2 and nuoK2 and nuoL2 and nuoM2 and nuoN2) or (nuoA and nuoB and nuoC and nuoD and nuoE and SCO6560 and nuoG and nuoH and nuoI2 and nuoJ2 and nuoK2 and nuoL2 and nuoM2 and nuoN2) or (nuoA2 and nuoB and nuoC and nuoD and nuoE and SCO6560 and nuoG and nuoH and nuoI2 and nuoJ2 and nuoK2 and nuoL2 and nuoM2 and nuoN2) or (nuoA and nuoB2 and nuoC and nuoD and nuoE and SCO6560 and nuoG and nuoH and nuoI2 and nuoJ2 and nuoK2 and nuoL2 and nuoM2 and nuoN2) or (nuoA2 and nuoB2 and nuoC and nuoD and nuoE and SCO6560 and nuoG and nuoH and nuoI2 and nuoJ2 and nuoK2 and nuoL2 and nuoM2 and nuoN2) or (nuoA and nuoB and nuoC and nuoD2 and nuoE and nuoF and nuoG and nuoH2 and nuoI2 and nuoJ2 and nuoK2 and nuoL2 and nuoM2 and nuoN2) or (nuoA2 and nuoB and nuoC and nuoD2 and nuoE and nuoF and nuoG and nuoH2 and nuoI2 and nuoJ2 and nuoK2 and nuoL2 and nuoM2 and nuoN2) or (nuoA and nuoB2 and nuoC and nuoD2 and nuoE and nuoF and nuoG and nuoH2 and nuoI2 and nuoJ2 and nuoK2 and nuoL2 and nuoM2 and nuoN2) or (nuoA2 and nuoB2 and nuoC and nuoD2 and nuoE and nuoF and nuoG and nuoH2 and nuoI2 and nuoJ2 and nuoK2 and nuoL2 and nuoM2 and nuoN2) or (nuoA and nuoB and nuoC and nuoD and nuoE and nuoF and nuoG and nuoH2 and nuoI2 and nuoJ2 and nuoK2 and nuoL2 and nuoM2 and nuoN2) or (nuoA2 and nuoB and nuoC and nuoD and nuoE and nuoF and nuoG and nuoH2 and nuoI2 and nuoJ2 and nuoK2 and nuoL2 and nuoM2 and nuoN2) or (nuoA and nuoB2 and nuoC and nuoD and nuoE and nuoF and nuoG and nuoH2 and nuoI2 and nuoJ2 and nuoK2 and nuoL2 and nuoM2 and nuoN2) or (nuoA2 and nuoB2 and nuoC and nuoD and nuoE and nuoF and nuoG and nuoH2 and nuoI2 and nuoJ2 and nuoK2 and nuoL2 and nuoM2 and nuoN2) or (nuoA and nuoB and nuoC and nuoD2 and nuoE and SCO6560 and nuoG and nuoH2 and nuoI2 and nuoJ2 and nuoK2 and nuoL2 and nuoM2 and nuoN2) or (nuoA2 and nuoB and nuoC and nuoD2 and nuoE and SCO6560 and nuoG and nuoH2 and nuoI2 and nuoJ2 and nuoK2 and nuoL2 and nuoM2 and nuoN2) or (nuoA and nuoB2 and nuoC and nuoD2 and nuoE and SCO6560 and nuoG and nuoH2 and nuoI2 and nuoJ2 and nuoK2 and nuoL2 and nuoM2 and nuoN2) or (nuoA2 and nuoB2 and nuoC and nuoD2 and nuoE and SCO6560 and nuoG and nuoH2 and nuoI2 and nuoJ2 and nuoK2 and nuoL2 and nuoM2 and nuoN2) or (nuoA and nuoB and nuoC and nuoD and nuoE and SCO6560 and nuoG and nuoH2 and nuoI2 and nuoJ2 and nuoK2 and nuoL2 and nuoM2 and nuoN2) or (nuoA2 and nuoB and nuoC and nuoD and nuoE and SCO6560 and nuoG and nuoH2 and nuoI2 and nuoJ2 and nuoK2 and nuoL2 and nuoM2 and nuoN2) or (nuoA and nuoB2 and nuoC and nuoD and nuoE and SCO6560 and nuoG and nuoH2 and nuoI2 and nuoJ2 and nuoK2 and nuoL2 and nuoM2 and nuoN2) or (nuoA2 and nuoB2 and nuoC and nuoD and nuoE and SCO6560 and nuoG and nuoH2 and nuoI2 and nuoJ2 and nuoK2 and nuoL2 and nuoM2 and nuoN2) or (nuoA and nuoB and nuoC and nuoD2 and nuoE and nuoF and nuoG and nuoH and nuoI and nuoJ and nuoK and SCO6954 and nuoM2 and nuoN2) or (nuoA2 and nuoB and nuoC and nuoD2 and nuoE and nuoF and nuoG and nuoH and nuoI and nuoJ and nuoK and SCO6954 and nuoM2 and nuoN2) or (nuoA and nuoB2 and nuoC and nuoD2 and nuoE and nuoF and nuoG and nuoH and nuoI and nuoJ and nuoK and SCO6954 and nuoM2 and nuoN2) or (nuoA2 and nuoB2 and nuoC and nuoD2 and nuoE and nuoF and nuoG and nuoH and nuoI and nuoJ and nuoK and SCO6954 and nuoM2 and nuoN2) or (nuoA and nuoB and nuoC and nuoD and nuoE and nuoF and nuoG and nuoH and nuoI and nuoJ and nuoK and SCO6954 and nuoM2 and nuoN2) or (nuoA2 and nuoB and nuoC and nuoD and nuoE and nuoF and nuoG and nuoH and nuoI and nuoJ and nuoK and SCO6954 and nuoM2 and nuoN2) or (nuoA and nuoB2 and nuoC and nuoD and nuoE and nuoF and nuoG and nuoH and nuoI and nuoJ and nuoK and SCO6954 and nuoM2 and nuoN2) or (nuoA2 and nuoB2 and nuoC and nuoD and nuoE and nuoF and nuoG and nuoH and nuoI and nuoJ and nuoK and SCO6954 and nuoM2 and nuoN2) or (nuoA and nuoB and nuoC and nuoD2 and nuoE and SCO6560 and nuoG and nuoH and nuoI and nuoJ and nuoK and SCO6954 and nuoM2 and nuoN2) or (nuoA2 and nuoB and nuoC and nuoD2 and nuoE and SCO6560 and nuoG and nuoH and nuoI and nuoJ and nuoK and SCO6954 and nuoM2 and nuoN2) or (nuoA and nuoB2 and nuoC and nuoD2 and nuoE and SCO6560 and nuoG and nuoH and nuoI and nuoJ and nuoK and SCO6954 and nuoM2 and nuoN2) or (nuoA2 and nuoB2 and nuoC and nuoD2 and nuoE and SCO6560 and nuoG and nuoH and nuoI and nuoJ and nuoK and SCO6954 and nuoM2 and nuoN2) or (nuoA and nuoB and nuoC and nuoD and nuoE and SCO6560 and nuoG and nuoH and nuoI and nuoJ and nuoK and SCO6954 and nuoM2 and nuoN2) or (nuoA2 and nuoB and nuoC and nuoD and nuoE and SCO6560 and nuoG and nuoH and nuoI and nuoJ and nuoK and SCO6954 and nuoM2 and nuoN2) or (nuoA and nuoB2 and nuoC and nuoD and nuoE and SCO6560 and nuoG and nuoH and nuoI and nuoJ and nuoK and SCO6954 and nuoM2 and nuoN2) or (nuoA2 and nuoB2 and nuoC and nuoD and nuoE and SCO6560 and nuoG and nuoH and nuoI and nuoJ and nuoK and SCO6954 and nuoM2 and nuoN2) or (nuoA and nuoB and nuoC and nuoD2 and nuoE and nuoF and nuoG and nuoH2 and nuoI and nuoJ and nuoK and SCO6954 and nuoM2 and nuoN2) or (nuoA2 and nuoB and nuoC and nuoD2 and nuoE and nuoF and nuoG and nuoH2 and nuoI and nuoJ and nuoK and SCO6954 and nuoM2 and nuoN2) or (nuoA and nuoB2 and nuoC and nuoD2 and nuoE and nuoF and nuoG and nuoH2 and nuoI and nuoJ and nuoK and SCO6954 and nuoM2 and nuoN2) or (nuoA2 and nuoB2 and nuoC and nuoD2 and nuoE and nuoF and nuoG and nuoH2 and nuoI and nuoJ and nuoK and SCO6954 and nuoM2 and nuoN2) or (nuoA and nuoB and nuoC and nuoD and nuoE and nuoF and nuoG and nuoH2 and nuoI and nuoJ and nuoK and SCO6954 and nuoM2 and nuoN2) or (nuoA2 and nuoB and nuoC and nuoD and nuoE and nuoF and nuoG and nuoH2 and nuoI and nuoJ and nuoK and SCO6954 and nuoM2 and nuoN2) or (nuoA and nuoB2 and nuoC and nuoD and nuoE and nuoF and nuoG and nuoH2 and nuoI and nuoJ and nuoK and SCO6954 and nuoM2 and nuoN2) or (nuoA2 and nuoB2 and nuoC and nuoD and nuoE and nuoF and nuoG and nuoH2 and nuoI and nuoJ and nuoK and SCO6954 and nuoM2 and nuoN2) or (nuoA and nuoB and nuoC and nuoD2 and nuoE and SCO6560 and nuoG and nuoH2 and nuoI and nuoJ and nuoK and SCO6954 and nuoM2 and nuoN2) or (nuoA2 and nuoB and nuoC and nuoD2 and nuoE and SCO6560 and nuoG and nuoH2 and nuoI and nuoJ and nuoK and SCO6954 and nuoM2 and nuoN2) or (nuoA and nuoB2 and nuoC and nuoD2 and nuoE and SCO6560 and nuoG and nuoH2 and nuoI and nuoJ and nuoK and SCO6954 and nuoM2 and nuoN2) or (nuoA2 and nuoB2 and nuoC and nuoD2 and nuoE and SCO6560 and nuoG and nuoH2 and nuoI and nuoJ and nuoK and SCO6954 and nuoM2 and nuoN2) or (nuoA and nuoB and nuoC and nuoD and nuoE and SCO6560 and nuoG and nuoH2 and nuoI and nuoJ and nuoK and SCO6954 and nuoM2 and nuoN2) or (nuoA2 and nuoB and nuoC and nuoD and nuoE and SCO6560 and nuoG and nuoH2 and nuoI and nuoJ and nuoK and SCO6954 and nuoM2 and nuoN2) or (nuoA and nuoB2 and nuoC and nuoD and nuoE and SCO6560 and nuoG and nuoH2 and nuoI and nuoJ and nuoK and SCO6954 and nuoM2 and nuoN2) or (nuoA2 and nuoB2 and nuoC and nuoD and nuoE and SCO6560 and nuoG and nuoH2 and nuoI and nuoJ and nuoK and SCO6954 and nuoM2 and nuoN2) or (nuoA and nuoB and nuoC and nuoD2 and nuoE and nuoF and nuoG and nuoH and nuoI2 and nuoJ and nuoK and SCO6954 and nuoM2 and nuoN2) or (nuoA2 and nuoB and nuoC and nuoD2 and nuoE and nuoF and nuoG and nuoH and nuoI2 and nuoJ and nuoK and SCO6954 and nuoM2 and nuoN2) or (nuoA and nuoB2 and nuoC and nuoD2 and nuoE and nuoF and nuoG and nuoH and nuoI2 and nuoJ and nuoK and SCO6954 and nuoM2 and nuoN2) or (nuoA2 and nuoB2 and nuoC and nuoD2 and nuoE and nuoF and nuoG and nuoH and nuoI2 and nuoJ and nuoK and SCO6954 and nuoM2 and nuoN2) or (nuoA and nuoB and nuoC and nuoD and nuoE and nuoF and nuoG and nuoH and nuoI2 and nuoJ and nuoK and SCO6954 and nuoM2 and nuoN2) or (nuoA2 and nuoB and nuoC and nuoD and nuoE and nuoF and nuoG and nuoH and nuoI2 and nuoJ and nuoK and SCO6954 and nuoM2 and nuoN2) or (nuoA and nuoB2 and nuoC and nuoD and nuoE and nuoF and nuoG and nuoH and nuoI2 and nuoJ and nuoK and SCO6954 and nuoM2 and nuoN2) or (nuoA2 and nuoB2 and nuoC and nuoD and nuoE and nuoF and nuoG and nuoH and nuoI2 and nuoJ and nuoK and SCO6954 and nuoM2 and nuoN2) or (nuoA and nuoB and nuoC and nuoD2 and nuoE and SCO6560 and nuoG and nuoH and nuoI2 and nuoJ and nuoK and SCO6954 and nuoM2 and nuoN2) or (nuoA2 and nuoB and nuoC and nuoD2 and nuoE and SCO6560 and nuoG and nuoH and nuoI2 and nuoJ and nuoK and SCO6954 and nuoM2 and nuoN2) or (nuoA and nuoB2 and nuoC and nuoD2 and nuoE and SCO6560 and nuoG and nuoH and nuoI2 and nuoJ and nuoK and SCO6954 and nuoM2 and nuoN2) or (nuoA2 and nuoB2 and nuoC and nuoD2 and nuoE and SCO6560 and nuoG and nuoH and nuoI2 and nuoJ and nuoK and SCO6954 and nuoM2 and nuoN2) or (nuoA and nuoB and nuoC and nuoD and nuoE and SCO6560 and nuoG and nuoH and nuoI2 and nuoJ and nuoK and SCO6954 and nuoM2 and nuoN2) or (nuoA2 and nuoB and nuoC and nuoD and nuoE and SCO6560 and nuoG and nuoH and nuoI2 and nuoJ and nuoK and SCO6954 and nuoM2 and nuoN2) or (nuoA and nuoB2 and nuoC and nuoD and nuoE and SCO6560 and nuoG and nuoH and nuoI2 and nuoJ and nuoK and SCO6954 and nuoM2 and nuoN2) or (nuoA2 and nuoB2 and nuoC and nuoD and nuoE and SCO6560 and nuoG and nuoH and nuoI2 and nuoJ and nuoK and SCO6954 and nuoM2 and nuoN2) or (nuoA and nuoB and nuoC and nuoD2 and nuoE and nuoF and nuoG and nuoH2 and nuoI2 and nuoJ and nuoK and SCO6954 and nuoM2 and nuoN2) or (nuoA2 and nuoB and nuoC and nuoD2 and nuoE and nuoF and nuoG and nuoH2 and nuoI2 and nuoJ and nuoK and SCO6954 and nuoM2 and nuoN2) or (nuoA and nuoB2 and nuoC and nuoD2 and nuoE and nuoF and nuoG and nuoH2 and nuoI2 and nuoJ and nuoK and SCO6954 and nuoM2 and nuoN2) or (nuoA2 and nuoB2 and nuoC and nuoD2 and nuoE and nuoF and nuoG and nuoH2 and nuoI2 and nuoJ and nuoK and SCO6954 and nuoM2 and nuoN2) or (nuoA and nuoB and nuoC and nuoD and nuoE and nuoF and nuoG and nuoH2 and nuoI2 and nuoJ and nuoK and SCO6954 and nuoM2 and nuoN2) or (nuoA2 and nuoB and nuoC and nuoD and nuoE and nuoF and nuoG and nuoH2 and nuoI2 and nuoJ and nuoK and SCO6954 and nuoM2 and nuoN2) or (nuoA and nuoB2 and nuoC and nuoD and nuoE and nuoF and nuoG and nuoH2 and nuoI2 and nuoJ and nuoK and SCO6954 and nuoM2 and nuoN2) or (nuoA2 and nuoB2 and nuoC and nuoD and nuoE and nuoF and nuoG and nuoH2 and nuoI2 and nuoJ and nuoK and SCO6954 and nuoM2 and nuoN2) or (nuoA and nuoB and nuoC and nuoD2 and nuoE and SCO6560 and nuoG and nuoH2 and nuoI2 and nuoJ and nuoK and SCO6954 and nuoM2 and nuoN2) or (nuoA2 and nuoB and nuoC and nuoD2 and nuoE and SCO6560 and nuoG and nuoH2 and nuoI2 and nuoJ and nuoK and SCO6954 and nuoM2 and nuoN2) or (nuoA and nuoB2 and nuoC and nuoD2 and nuoE and SCO6560 and nuoG and nuoH2 and nuoI2 and nuoJ and nuoK and SCO6954 and nuoM2 and nuoN2) or (nuoA2 and nuoB2 and nuoC and nuoD2 and nuoE and SCO6560 and nuoG and nuoH2 and nuoI2 and nuoJ and nuoK and SCO6954 and nuoM2 and nuoN2) or (nuoA and nuoB and nuoC and nuoD and nuoE and SCO6560 and nuoG and nuoH2 and nuoI2 and nuoJ and nuoK and SCO6954 and nuoM2 and nuoN2) or (nuoA2 and nuoB and nuoC and nuoD and nuoE and SCO6560 and nuoG and nuoH2 and nuoI2 and nuoJ and nuoK and SCO6954 and nuoM2 and nuoN2) or (nuoA and nuoB2 and nuoC and nuoD and nuoE and SCO6560 and nuoG and nuoH2 and nuoI2 and nuoJ and nuoK and SCO6954 and nuoM2 and nuoN2) or (nuoA2 and nuoB2 and nuoC and nuoD and nuoE and SCO6560 and nuoG and nuoH2 and nuoI2 and nuoJ and nuoK and SCO6954 and nuoM2 and nuoN2) or (nuoA and nuoB and nuoC and nuoD2 and nuoE and nuoF and nuoG and nuoH and nuoI and nuoJ2 and nuoK and SCO6954 and nuoM2 and nuoN2) or (nuoA2 and nuoB and nuoC and nuoD2 and nuoE and nuoF and nuoG and nuoH and nuoI and nuoJ2 and nuoK and SCO6954 and nuoM2 and nuoN2) or (nuoA and nuoB2 and nuoC and nuoD2 and nuoE and nuoF and nuoG and nuoH and nuoI and nuoJ2 and nuoK and SCO6954 and nuoM2 and nuoN2) or (nuoA2 and nuoB2 and nuoC and nuoD2 and nuoE and nuoF and nuoG and nuoH and nuoI and nuoJ2 and nuoK and SCO6954 and nuoM2 and nuoN2) or (nuoA and nuoB and nuoC and nuoD and nuoE and nuoF and nuoG and nuoH and nuoI and nuoJ2 and nuoK and SCO6954 and nuoM2 and nuoN2) or (nuoA2 and nuoB and nuoC and nuoD and nuoE and nuoF and nuoG and nuoH and nuoI and nuoJ2 and nuoK and SCO6954 and nuoM2 and nuoN2) or (nuoA and nuoB2 and nuoC and nuoD and nuoE and nuoF and nuoG and nuoH and nuoI and nuoJ2 and nuoK and SCO6954 and nuoM2 and nuoN2) or (nuoA2 and nuoB2 and nuoC and nuoD and nuoE and nuoF and nuoG and nuoH and nuoI and nuoJ2 and nuoK and SCO6954 and nuoM2 and nuoN2) or (nuoA and nuoB and nuoC and nuoD2 and nuoE and SCO6560 and nuoG and nuoH and nuoI and nuoJ2 and nuoK and SCO6954 and nuoM2 and nuoN2) or (nuoA2 and nuoB and nuoC and nuoD2 and nuoE and SCO6560 and nuoG and nuoH and nuoI and nuoJ2 and nuoK and SCO6954 and nuoM2 and nuoN2) or (nuoA and nuoB2 and nuoC and nuoD2 and nuoE and SCO6560 and nuoG and nuoH and nuoI and nuoJ2 and nuoK and SCO6954 and nuoM2 and nuoN2) or (nuoA2 and nuoB2 and nuoC and nuoD2 and nuoE and SCO6560 and nuoG and nuoH and nuoI and nuoJ2 and nuoK and SCO6954 and nuoM2 and nuoN2) or (nuoA and nuoB and nuoC and nuoD and nuoE and SCO6560 and nuoG and nuoH and nuoI and nuoJ2 and nuoK and SCO6954 and nuoM2 and nuoN2) or (nuoA2 and nuoB and nuoC and nuoD and nuoE and SCO6560 and nuoG and nuoH and nuoI and nuoJ2 and nuoK and SCO6954 and nuoM2 and nuoN2) or (nuoA and nuoB2 and nuoC and nuoD and nuoE and SCO6560 and nuoG and nuoH and nuoI and nuoJ2 and nuoK and SCO6954 and nuoM2 and nuoN2) or (nuoA2 and nuoB2 and nuoC and nuoD and nuoE and SCO6560 and nuoG and nuoH and nuoI and nuoJ2 and nuoK and SCO6954 and nuoM2 and nuoN2) or (nuoA and nuoB and nuoC and nuoD2 and nuoE and nuoF and nuoG and nuoH2 and nuoI and nuoJ2 and nuoK and SCO6954 and nuoM2 and nuoN2) or (nuoA2 and nuoB and nuoC and nuoD2 and nuoE and nuoF and nuoG and nuoH2 and nuoI and nuoJ2 and nuoK and SCO6954 and nuoM2 and nuoN2) or (nuoA and nuoB2 and nuoC and nuoD2 and nuoE and nuoF and nuoG and nuoH2 and nuoI and nuoJ2 and nuoK and SCO6954 and nuoM2 and nuoN2) or (nuoA2 and nuoB2 and nuoC and nuoD2 and nuoE and nuoF and nuoG and nuoH2 and nuoI and nuoJ2 and nuoK and SCO6954 and nuoM2 and nuoN2) or (nuoA and nuoB and nuoC and nuoD and nuoE and nuoF and nuoG and nuoH2 and nuoI and nuoJ2 and nuoK and SCO6954 and nuoM2 and nuoN2) or (nuoA2 and nuoB and nuoC and nuoD and nuoE and nuoF and nuoG and nuoH2 and nuoI and nuoJ2 and nuoK and SCO6954 and nuoM2 and nuoN2) or (nuoA and nuoB2 and nuoC and nuoD and nuoE and nuoF and nuoG and nuoH2 and nuoI and nuoJ2 and nuoK and SCO6954 and nuoM2 and nuoN2) or (nuoA2 and nuoB2 and nuoC and nuoD and nuoE and nuoF and nuoG and nuoH2 and nuoI and nuoJ2 and nuoK and SCO6954 and nuoM2 and nuoN2) or (nuoA and nuoB and nuoC and nuoD2 and nuoE and SCO6560 and